L-tryptophan biosynthesis in Bacteroides thetaiotaomicron
Subsystem of Generated by homology with MetaCyc database (JunGeng/Microbiota-D3), a genome-scale metabolic model of Bacteroides thetaiotaomicron. It holds 6 reactions and 9 genes.

- chorismate + L-glutamine <-> anthranilate + L-glutamate + H+ + pyruvate in the system. anthranilate synthase (EC 4.1.3.27), encoded by NP_809443.1 or NP_809444.1 or NP_809445.1 or NP_809680.1.
- N-(5-phosphoribosyl)-anthranilate + diphosphate <-> anthranilate + 5-phospho-alpha-D-ribose 1-diphosphate in the system. anthranilate phosphoribosyl transferase;anthranilate phosphoribosyltransferase (EC 2.4.2.18), encoded by NP_809443.1.
- N-(5-phosphoribosyl)-anthranilate -> 1-(o-carboxyphenylamino)-1'-deoxyribulose 5'-phosphate in the system. phosphoribosylanthranilate isomerase (EC 5.3.1.24), encoded by NP_809441.1.
- 1-(o-carboxyphenylamino)-1'-deoxyribulose 5'-phosphate + H+ -> CO2 + (1S,2R)-1-C-(indol-3-yl)glycerol 3-phosphate + H2O in the system. indole-3-glycerol phosphate synthase (EC 4.1.1.48), encoded by NP_809442.1.
- (1S,2R)-1-C-(indol-3-yl)glycerol 3-phosphate <-> D-glyceraldehyde 3-phosphate + indole in the system. Indole-3-glycerol phosphate lyase;;indoleglycerol phosphate aldolase;indole-3-glycerol phosphate lyase (EC 4.1.2.8), encoded by NP_809440.1.
- indole + L-serine -> L-tryptophan + H2O in the system. tryptophan synthase;tryptophan synthase beta subunit dimer (EC 4.2.1.122), encoded by NP_809446.1 or NP_813575.2.